Path2Models BMID000000141442: Pentose and glucuronate interconversions
Organism: Mycobacterium vanbaalenii (strain DSM 7251 / PYR-1)
6 reactions and 16 genes.
The model assigns no subsystems; reactions are grouped by the KEGG pathway of their KEGG reaction, so a group may be only a fragment of its pathway. Arrows are two-way because the pipeline did not curate directions.

- D-xylulose 5-phosphate(2-) <=> D-ribulose 5-phosphate(2-) in the intracellular. D-Ribulose-5-phosphate 3-epimerase (EC 5.1.3.1), encoded by Mvan_2689 or MetaCyc_GIWR_2707_MONOMER. KEGG R01529.
- H(+) + D-xylulose 5-phosphate(2-) + ADP <=> ATP + D-Xylulose in the intracellular. ATP:D-xylulose 5-phosphotransferase (EC 2.7.1.17), encoded by Mvan_2625 or Mvan_5296. KEGG R01639.
- D-xylose <=> D-Xylulose in the intracellular. D-xylose aldose-ketose-isomerase (EC 5.3.1.5), encoded by Mvan_5294. KEGG R01432.
- H(+) + diphosphate(3-) + UDP-D-glucose(2-) <=> H(+) + UTP (3-) + alpha-D-glucose 1-phosphate(2-) in the intracellular. UTP:alpha-D-glucose-1-phosphate uridylyltransferase (EC 2.7.7.9), encoded by Mvan_4833. KEGG R00289.
- H2O + UDP-D-glucose(2-) + 2 NAD(+) <=> 3 H(+) + 2 NADH(2-) + UDP-alpha-D-glucuronate(3-) in the intracellular. UDP-glucose:NAD+ 6-oxidoreductase (EC 1.1.1.22), encoded by Mvan_0598 or MetaCyc_GIWR_590_MONOMER or MetaCyc_GIWR_603_MONOMER. KEGG R00286.
- H2O + NADP(+) + 2,5-dioxopentanoate <=> 2 H(+) + 2-oxoglutarate + NADPH in the intracellular. 2,5-dioxopentanoate:NADP+ 5-oxidoreductase (EC 1.2.1.-, 1.2.1.26, 1.2.1.3), encoded by Mvan_0105 or Mvan_1328 or Mvan_1468 or Mvan_1643 or Mvan_1856 or Mvan_4953 or Mvan_5157. KEGG R00264.